One subsystem of Core_model_1_0_0_alpha (Subasree514/Flux_Simulations), a genome-scale metabolic model of an organism or community that the file does not name: 3 reactions.

1. MYO-INOSITOL-OXYGENASE-RXN:Myo-inositol oxygenase, EC 1.13.99.1
   MYO-INOSITOL + OXYGEN-MOLECULE -> H+ + H2O + GLUCURONATE  (cytoplasm)

2. GLUCURONOKINASE-RXN:Glucuronokinase, EC 2.7.1.43
   ATP + GLUCURONATE -> H+ + alpha-D-glucuronate 1-phosphate + ADP  (cytoplasm)

3. 2.7.7.44-RXN:Glucuronate-1-phosphate uridylyltransferase
   H+ + UTP + alpha-D-glucuronate 1-phosphate <-> PPi + UDP-GLUCURONATE  (cytoplasm)

Subsystem: UDP-α-D-glucuronate biosynthesis (from myo-inositol)